A KEGG organism pathway
Organism: Haemophilus influenzae R2866 (nontypeable) (Prokaryotes > Bacteria > other Gammaproteobacteria > Haemophilus)
Genes are placed on KEGG's reference pathway by orthology. The organism may not use every step.

Reaction sequence 1 (genes listed for only part of it)
(1) GTP => Formamidopyrimidine nucleoside triphosphate. GTP + H2O <=> Formamidopyrimidine nucleoside triphosphate (R00428, EC 3.5.4.16). Catalysed by GTP cyclohydrolase IA: folE (R2866_0941).
(2) Formamidopyrimidine nucleoside triphosphate => 2,5-Diaminopyrimidine nucleoside triphosphate. Formamidopyrimidine nucleoside triphosphate + H2O <=> 2,5-Diaminopyrimidine nucleoside triphosphate + Formate (R05046, EC 3.5.4.16). Catalysed by GTP cyclohydrolase IA: folE.
(3) 2,5-Diaminopyrimidine nucleoside triphosphate <=> 2,5-Diamino-6-(5'-triphosphoryl-3',4'-trihydroxy-2'-oxopentyl)-amino-4-oxopyrimidine (R05048, EC 3.5.4.16). Catalysed by GTP cyclohydrolase IA: folE.
(4) 2,5-Diamino-6-(5'-triphosphoryl-3',4'-trihydroxy-2'-oxopentyl)-amino-4-oxopyrimidine => 7,8-Dihydroneopterin 3'-triphosphate. 7,8-Dihydroneopterin 3'-triphosphate + H2O <=> 2,5-Diamino-6-(5'-triphosphoryl-3',4'-trihydroxy-2'-oxopentyl)-amino-4-oxopyrimidine (R04639, EC 3.5.4.16). Catalysed by GTP cyclohydrolase IA: folE.
(5) 7,8-Dihydroneopterin 3'-triphosphate => Dihydroneopterin phosphate. 7,8-Dihydroneopterin 3'-triphosphate + H2O <=> Dihydroneopterin phosphate + Diphosphate (R04638, EC 3.6.1.67). Catalysed by dihydroneopterin triphosphate diphosphatase: ntpA (R2866_0256).
(6) Dihydroneopterin phosphate => 7,8-Dihydroneopterin. Reaction R04621. No gene is listed for this step.
(7) 7,8-Dihydroneopterin => 6-(Hydroxymethyl)-7,8-dihydropterin. 7,8-Dihydroneopterin <=> Glycolaldehyde + 6-(Hydroxymethyl)-7,8-dihydropterin (R03504, EC 4.1.2.25). Catalysed by 7,8-dihydroneopterin aldolase/epimerase/oxygenase: folB (R2866_0319).
(8) 6-(Hydroxymethyl)-7,8-dihydropterin => 6-Hydroxymethyl-7,8-dihydropterin diphosphate. ATP + 6-(Hydroxymethyl)-7,8-dihydropterin <=> AMP + 6-Hydroxymethyl-7,8-dihydropterin diphosphate (R03503, EC 2.7.6.3). Catalysed by 2-amino-4-hydroxy-6-hydroxymethyldihydropteridine diphosphokinase: folK (R2866_0640).
(9) From the product of step 7: 6-(Hydroxymethyl)-7,8-dihydropterin => Dihydropteroate. 6-(Hydroxymethyl)-7,8-dihydropterin + 4-Aminobenzoate <=> Dihydropteroate + H2O (R03066, EC 2.5.1.15). Catalysed by dihydropteroate synthase: folP (R2866_0925).
(10) From the product of step 8: 6-Hydroxymethyl-7,8-dihydropterin diphosphate => Dihydropteroate. 6-Hydroxymethyl-7,8-dihydropterin diphosphate + 4-Aminobenzoate <=> Diphosphate + Dihydropteroate (R03067, EC 2.5.1.15). Catalysed by dihydropteroate synthase: folP.
(11) Dihydropteroate => Dihydrofolate. ATP + Dihydropteroate + L-Glutamate <=> ADP + Orthophosphate + Dihydrofolate (R02237, EC 6.3.2.12, 6.3.2.17). Catalysed by dihydrofolate synthase / folylpolyglutamate synthase: folC (R2866_0848).
(12) Dihydrofolate <=> Tetrahydrofolate. Tetrahydrofolate + NAD+ <=> Dihydrofolate + NADH + H+ (R00936, EC 1.5.1.3). Catalysed by dihydrofolate reductase: folA (R2866_1483). Alternatively: Tetrahydrofolate + NADP+ <=> Dihydrofolate + NADPH + H+ (R00939, EC 1.5.1.3). Catalysed by dihydrofolate reductase: folA.

Reaction sequence 2
(1) GTP => Formamidopyrimidine nucleoside triphosphate. Reaction R00428 (folE), as in step 1 of reaction sequence 1.
(2) Formamidopyrimidine nucleoside triphosphate => 2,5-Diaminopyrimidine nucleoside triphosphate. Reaction R05046 (folE), as in step 2 of reaction sequence 1.
(3) 2,5-Diaminopyrimidine nucleoside triphosphate => 2,5-Diamino-6-(5'-triphosphoryl-3',4'-trihydroxy-2'-oxopentyl)-amino-4-oxopyrimidine. Reaction R05048 (folE), as in step 3 of reaction sequence 1.
(4) 2,5-Diamino-6-(5'-triphosphoryl-3',4'-trihydroxy-2'-oxopentyl)-amino-4-oxopyrimidine => 7,8-Dihydroneopterin 3'-triphosphate. Reaction R04639 (folE), as in step 4 of reaction sequence 1.
(5) 7,8-Dihydroneopterin 3'-triphosphate => 6-Carboxy-5,6,7,8-tetrahydropterin. 7,8-Dihydroneopterin 3'-triphosphate + H2O <=> 6-Carboxy-5,6,7,8-tetrahydropterin + Acetaldehyde + Triphosphate (R09959, EC 4.1.2.50). Catalysed by 6-pyruvoyltetrahydropterin/6-carboxytetrahydropterin synthase: queD (R2866_1213).
(6) 6-Carboxy-5,6,7,8-tetrahydropterin => 7-Carboxy-7-carbaguanine. 6-Carboxy-5,6,7,8-tetrahydropterin <=> 7-Carboxy-7-carbaguanine + Ammonia (R10002, EC 4.3.99.3). Catalysed by 7-carboxy-7-deazaguanine synthase: queE (R2866_1214).
(7) 7-Carboxy-7-carbaguanine => 7-Cyano-7-carbaguanine. 2 ATP + Ammonia + 7-Carboxy-7-carbaguanine <=> 2 AMP + 2 Diphosphate + 7-Cyano-7-carbaguanine (R09978, EC 6.3.4.20). Catalysed by 7-cyano-7-deazaguanine synthase: queC (R2866_1212).
(8) 7-Cyano-7-carbaguanine => 7-Aminomethyl-7-carbaguanine. 7-Aminomethyl-7-carbaguanine + 2 NADP+ <=> 7-Cyano-7-carbaguanine + 2 NADPH + 2 H+ (R07605, EC 1.7.1.13). Catalysed by 7-cyano-7-deazaguanine reductase: queF (R2866_0874).

Reaction sequence 3
(1) GTP => (8S)-3',8-Cyclo-7,8-dihydroguanosine 5'-triphosphate. GTP + S-Adenosyl-L-methionine + Reduced acceptor <=> (8S)-3',8-Cyclo-7,8-dihydroguanosine 5'-triphosphate + 5'-Deoxyadenosine + L-Methionine + Acceptor (R09394, EC 4.1.99.22). Catalysed by GTP 3',8-cyclase: moaA (R2866_0780).
(2) (8S)-3',8-Cyclo-7,8-dihydroguanosine 5'-triphosphate => Precursor Z. (8S)-3',8-Cyclo-7,8-dihydroguanosine 5'-triphosphate + H2O <=> Precursor Z + Diphosphate (R11372, EC 4.6.1.17). Catalysed by cyclic pyranopterin monophosphate synthase: moaC (R2866_0781).
(3) Precursor Z => Molybdopterin. Precursor Z + 2 Thiocarboxy-[sulfur-carrier protein] <=> Molybdopterin + 2 Sulfur-carrier protein (R09395, EC 2.8.1.12). Catalysed by molybdopterin synthase catalytic subunit: moaE (R2866_0783).
(4) Molybdopterin => Adenylated molybdopterin. ATP + Molybdopterin <=> Diphosphate + Adenylated molybdopterin (R09726, EC 2.7.7.75). Catalysed by molybdopterin adenylyltransferase: mog (R2866_0237).
(5) Adenylated molybdopterin => Molybdoenzyme molybdenum cofactor. Adenylated molybdopterin + Molybdate <=> Molybdoenzyme molybdenum cofactor + AMP + H2O (R09735, EC 2.10.1.1). Catalysed by molybdopterin molybdotransferase: moeA (R2866_0940).

Further reactions
GTP => 2,5-Diamino-6-(5-phospho-D-ribosylamino)pyrimidin-4(3H)-one. GTP + 4 H2O <=> Formate + 2,5-Diamino-6-(5-phospho-D-ribosylamino)pyrimidin-4(3H)-one + 2 Orthophosphate (R00425, EC 3.5.4.25). Catalysed by GTP cyclohydrolase II: ribA (R2866_0377).
7,8-Dihydroneopterin 3'-triphosphate => 6-Pyruvoyltetrahydropterin. 7,8-Dihydroneopterin 3'-triphosphate <=> 6-Pyruvoyltetrahydropterin + Triphosphate (R04286, EC 4.2.3.12). Catalysed by 6-pyruvoyltetrahydropterin/6-carboxytetrahydropterin synthase: queD.
7,8-Dihydroneopterin => 7,8-Dihydroxanthopterin. 7,8-Dihydroneopterin + Oxygen <=> 7,8-Dihydroxanthopterin + Formate + Glycolaldehyde (R11037, EC 1.13.11.81). Catalysed by 7,8-dihydroneopterin aldolase/epimerase/oxygenase: folB.
7,8-Dihydroneopterin <=> 7,8-Dihydromonapterin (R11073, EC 5.1.99.8). Catalysed by 7,8-dihydroneopterin aldolase/epimerase/oxygenase: folB.
Dihydrofolate <=> Folate. Dihydrofolate + NAD+ <=> Folate + NADH + H+ (R02235, EC 1.5.1.3). Catalysed by dihydrofolate reductase: folA.
Folate => Tetrahydrofolate. Tetrahydrofolate + 2 NAD+ <=> Folate + 2 NADH + 2 H+ (R00937, EC 1.5.1.3). Catalysed by dihydrofolate reductase: folA.
Tetrahydrofolate <=> THF-L-glutamate. ATP + Tetrahydrofolate + L-Glutamate <=> ADP + Orthophosphate + THF-L-glutamate (R00942, EC 6.3.2.17). Catalysed by dihydrofolate synthase / folylpolyglutamate synthase: folC.
Folate => Tetrahydrofolate. Tetrahydrofolate + 2 NADP+ <=> Folate + 2 NADPH + 2 H+ (R00940, EC 1.5.1.3). Catalysed by dihydrofolate reductase: folA.
Dihydrofolate <=> Folate. Dihydrofolate + NADP+ <=> Folate + NADPH + H+ (R02236, EC 1.5.1.3). Catalysed by dihydrofolate reductase: folA.
7,8-Dihydrobiopterin => Tetrahydrobiopterin. Tetrahydrobiopterin + NADP+ <=> 7,8-Dihydrobiopterin + NADPH + H+ (R11765, EC 1.5.1.3). Catalysed by dihydrofolate reductase: folA.
Molybdoenzyme molybdenum cofactor => Guanylyl molybdenum cofactor. Molybdoenzyme molybdenum cofactor + GTP <=> Guanylyl molybdenum cofactor + Diphosphate (R11581, EC 2.7.7.77). Catalysed by molybdenum cofactor guanylyltransferase: mobA (R2866_1550).
Chorismate => 4-Amino-4-deoxychorismate. Chorismate + L-Glutamine <=> 4-Amino-4-deoxychorismate + L-Glutamate (R01716, EC 2.6.1.85). Catalysed by para-aminobenzoate synthetase component II: trpG2 (R2866_1230); para-aminobenzoate synthetase component I: R2866_1231.
4-Amino-4-deoxychorismate => 4-Aminobenzoate. 4-Amino-4-deoxychorismate <=> 4-Aminobenzoate + Pyruvate (R05553, EC 4.1.3.38). Catalysed by 4-amino-4-deoxychorismate lyase: R2866_1232.
THF-polyglutamate <=> THF-polyglutamate. ATP + THF-polyglutamate(n) + L-Glutamate <=> ADP + Orthophosphate + THF-polyglutamate(n+1) (R04241, EC 6.3.2.17). Catalysed by dihydrofolate synthase / folylpolyglutamate synthase: folC.

Name of this pathway: Folate biosynthesis - Haemophilus influenzae R2866 (nontypeable)
KEGG pathway hiz00790
Class: Metabolism > Metabolism of cofactors and vitamins

Modules complete in this genome
Tetrahydrofolate biosynthesis, GTP => THF (M00126)
Molybdenum cofactor biosynthesis, GTP => molybdenum cofactor (M00880)
PreQ1 biosynthesis, GTP => 7-Aminomethyl-7-deazaguanine (M00988)
